One subsystem of Path2Models BMID000000141801, a genome-scale metabolic model of Bordetella avium (strain 197N): 30 reactions and 93 genes.
The model assigns no subsystems; reactions are grouped by the KEGG pathway of their KEGG reaction, so a group may be only a fragment of its pathway. Arrows are two-way because the pipeline did not curate directions.

reaction | equation | compartment | EC | gene rule | PMID
Succinate:CoA ligase (ADP-forming) | ADP + phosphate + succinyl-CoA(5-) <-> CoA + succinate(2-) + ATP | intracellular | 6.2.1.4, 6.2.1.5 | BAV2303 or BAV2304 | -
Succinate:(acceptor) oxidoreductase | H(+) + succinate(2-) + FAD <-> H(+) + FADH2 + fumarate(2-) | intracellular | 1.3.5.1, 1.3.99.1 | BAV0956 or BAV1182 or BAV1183 or BAV1184 or BAV1185 or BAV3254 | -
(S)-malate hydro-lyase (fumarate-forming) | H2O + fumarate(2-) <-> (S)-malate | intracellular | 4.2.1.2 | BAV0711 or BAV0733 or MetaCyc_GCKI_723_MONOMER or MetaCyc_GCKI_745_MONOMER | -
(S)-malate:NAD+ oxidoreductase | H(+) + NADH(2-) + oxaloacetate <-> NAD(+) + (S)-malate | intracellular | 1.1.1.299, 1.1.1.37, 1.1.1.38 | BAV1180 or MetaCyc_GCKI_1201_MONOMER | -
succinyl-CoA:malate CoA-transferase | succinyl-CoA(5-) + (S)-malate <-> (S)-malyl-CoA + succinate(2-) | intracellular | 2.8.3.- | BAV2303 or BAV2304 | -
(S)-3-Hydroxybutanoyl-CoA:NAD+ oxidoreductase | H(+) + NADH(2-) + acetoacetyl-CoA(4-) <-> (S)-3-hydroxybutanoyl-CoA(4-) + NAD(+) | intracellular | 1.1.1.157, 1.1.1.211, 1.1.1.35 | BAV2553 or BAV0216 or BAV0312 or BAV3193 | -
(S)-3-Hydroxybutanoyl-CoA hydro-lyase | H2O + crotonoyl-CoA(4-) <-> (S)-3-hydroxybutanoyl-CoA(4-) | intracellular | 4.2.1.-, 4.2.1.116, 4.2.1.17, 4.2.1.55 | BAV0710 or BAV3199 or BAV3222 or MetaCyc_GCKI_722_MONOMER or MetaCyc_GCKI_998_MONOMER or MetaCyc_GCKI_3096_MONOMER or MetaCyc_GCKI_3275_MONOMER or MetaCyc_GCKI_3298_MONOMER | -
5-methyltetrahydrofolate:NAD+ oxidoreductase | H(+) + NADH(2-) + (6R)-5,10-methylenetetrahydrofolate <-> 5-methyltetrahydrofolate(2-) + NAD(+) | intracellular | 1.5.1.20 | BAV0163 or MetaCyc_GCKI_167_MONOMER | -
isocitrate hydro-lyase (cis-aconitate-forming) | H2O + cis-aconitate(3-) <-> isocitrate(3-) | intracellular | 4.2.1.3 | BAV0625 or BAV1017 or BAV2509 or BAV2514 or BAV2732 | -
Isocitrate:NADP+ oxidoreductase (decarboxylating) | CO(2) + 2-oxoglutarate + NADPH <-> NADP(+) + isocitrate(3-) | intracellular | 1.1.1.42 | BAV1860 or BAV2709 | -
3-oxopropanoate:NADP+ oxidoreductase (CoA-malonylating) | H(+) + malonyl-CoA(5-) + NADPH <-> CoA + 3-oxopropanoate + NADP(+) | intracellular | 1.2.1.-, 1.2.1.18, 1.2.1.75 | BAV0503 or BAV1141 or BAV1917 | -
5,10-methylenetetrahydrofolate:NADP+ oxidoreductase | (6R)-5,10-methylenetetrahydrofolate + NADP(+) <-> (6R)-5,10-methenyltetrahydrofolate + NADPH | intracellular | 1.5.1.5 | BAV1660 or MetaCyc_GCKI_1687_MONOMER | -
5,10-Methenyltetrahydrofolate 5-hydrolase (decyclizing) | H2O + (6R)-5,10-methenyltetrahydrofolate <-> H(+) + 10-formyltetrahydrofolate(2-) | intracellular | 3.5.4.9, 6.3.4.3 | BAV1660 or MetaCyc_GCKI_1687_MONOMER | -
Formate:tetrahydrofolate ligase (ADP-forming) | ATP + formate + (6S)-5,6,7,8-tetrahydrofolate <-> 10-formyltetrahydrofolate(2-) + ADP + phosphate | intracellular | 3.5.4.9, 6.3.4.3 | BAV1413 or BAV2776 or BAV3113 or MetaCyc_GCKI_1687_MONOMER | -
formate:NADP+ oxidoreductase | formate + NADP(+) <-> CO(2) + NADPH | intracellular | 1.2.1.2, 1.2.1.43 | BAV0814 or BAV0816 or BAV0817 or BAV0818 or BAV3142 or BAV3144 or BAV3145 or MetaCyc_GCKI_3217_MONOMER | -
phosphate:oxaloacetate carboxy-lyase (adding phosphate;phosphoenolpyruvate-forming) | H(+) + oxaloacetate + phosphate <-> CO(2) + H2O + phosphoenolpyruvate | intracellular | 4.1.1.31 | BAV0320 or BAV1626 | -
carbon-monoxide,water:ferredoxin oxidoreductase | CO(2) + reduced ferredoxin <-> oxidized ferredoxin + H2O + carbon monoxide(1+) | intracellular | 1.2.7.4 | BAV1575 or BAV1576 or BAV1577 or BAV2737 or BAV2738 | -
pyruvate:ferredoxin 2-oxidoreductase (CoA-acetylating) | H(+) + CO(2) + reduced ferredoxin + acetyl-CoA(4-) <-> CoA + oxidized ferredoxin + pyruvate | intracellular | 1.2.7.-, 1.2.7.1 | BAV1201 or BAV1205 or BAV1663 or BAV1664 or BAV1665 or BAV1972 | -
2-oxoglutarate:ferredoxin oxidoreductase (decarboxylating) | 2 H(+) + CO(2) + 2 reduced ferredoxin + succinyl-CoA(5-) <-> CoA + 2 oxidized ferredoxin + 2-oxoglutarate | intracellular | 1.2.7.3 | BAV1203 or BAV1204 or BAV1205 or BAV1665 or BAV1972 | -
ATP:pyruvate,water phosphotransferase | H2O + pyruvate + ATP <-> 2 H(+) + AMP + phosphoenolpyruvate + phosphate | intracellular | 2.7.9.2 | BAV1751 or BAV0698 or MetaCyc_GCKI_1779_MONOMER | -
Pyruvate:carbon-dioxide ligase (ADP-forming) | pyruvate + ATP + bicarbonate <-> H(+) + oxaloacetate + ADP + phosphate | intracellular | 6.4.1.1 | MetaCyc_GCKI_3070_MONOMER | -
acetyl-CoA:oxaloacetate C-acetyltransferase [(pro-S)-carboxymethyl-forming, ADP-phosphorylating] | CoA + citrate + ATP <-> acetyl-CoA(4-) + oxaloacetate + ADP + phosphate | intracellular | 2.3.3.8, 4.1.3.6 | BAV1187 or BAV0715 | -
Acetate:CoA ligase (AMP-forming) | diphosphate(3-) + AMP + acetyl-CoA(4-) <-> CoA + acetate + ATP | intracellular | 6.2.1.1 | BAV1149 or BAV1171 or MetaCyc_GCKI_1192_MONOMER or MetaCyc_GCKI_1170_MONOMER | -
ATP:acetate phosphotransferase | acetyl phosphate(2-) + ADP <-> acetate + ATP | intracellular | 2.7.2.1, 2.7.2.15 | BAV0868 or MetaCyc_GCKI_889_MONOMER | -
Acetyl-CoA:acetyl-CoA C-acetyltransferase | CoA + acetoacetyl-CoA(4-) <-> 2 acetyl-CoA(4-) | intracellular | 2.3.1.16, 2.3.1.9 | BAV2476 or BAV3370 | -
acetyl-CoA:phosphate acetyltransferase | CoA + acetyl phosphate(2-) <-> acetyl-CoA(4-) + phosphate | intracellular | 2.3.1.8 | BAV0869 or MetaCyc_GCKI_890_MONOMER | -
Acetyl-CoA:carbon-dioxide ligase (ADP-forming) | H(+) + malonyl-CoA(5-) + ADP + phosphate <-> acetyl-CoA(4-) + ATP + bicarbonate | intracellular | 6.4.1.2 | BAV1104 or BAV2560 or BAV2996 or BAV2997 or BAV3299 | -
citrate hydro-lyase (cis-aconitate-forming) | H2O + cis-aconitate(3-) <-> citrate | intracellular | 4.2.1.3, 4.2.1.4 | BAV0625 or BAV1017 or BAV2509 or BAV2514 or BAV2732 or MetaCyc_GCKI_636_MONOMER or MetaCyc_GCKI_1039_MONOMER or MetaCyc_GCKI_2561_MONOMER or MetaCyc_GCKI_2566_MONOMER or MetaCyc_GCKI_2795_MONOMER | -
3-Hydroxypropionyl-CoA hydro-lyase | H2O + acryloyl-CoA(4-) <-> 3-hydroxypropanoyl-CoA(4-) | intracellular | 4.2.1.116, 4.2.1.17 | BAV0710 or BAV3199 or BAV3222 or MetaCyc_GCKI_3298_MONOMER | -
(3S)-citramalyl-CoA hydro-lyase (mesaconyl-C4-CoA-forming) | (3S)-citramalyl-CoA(5-) <-> mesaconyl-C4-CoA + H2O | intracellular | - | BAV0713 | -

Genes: BAV1149, BAV1171, MetaCyc_GCKI_1192_MONOMER, MetaCyc_GCKI_1170_MONOMER, BAV2303, BAV2304, BAV0711, BAV0733, MetaCyc_GCKI_723_MONOMER, MetaCyc_GCKI_745_MONOMER, BAV0625, BAV1017, BAV2509, BAV2514, BAV2732, MetaCyc_GCKI_636_MONOMER, MetaCyc_GCKI_1039_MONOMER, MetaCyc_GCKI_2561_MONOMER, MetaCyc_GCKI_2566_MONOMER, MetaCyc_GCKI_2795_MONOMER, BAV1180, MetaCyc_GCKI_1201_MONOMER, BAV2553, BAV0216, BAV0312, BAV3193, BAV0710, BAV3199, BAV3222, MetaCyc_GCKI_722_MONOMER, MetaCyc_GCKI_998_MONOMER, MetaCyc_GCKI_3096_MONOMER, MetaCyc_GCKI_3275_MONOMER, MetaCyc_GCKI_3298_MONOMER, BAV2476, BAV3370, BAV0869, MetaCyc_GCKI_890_MONOMER, BAV0868, MetaCyc_GCKI_889_MONOMER, BAV1860, BAV2709, BAV0320, BAV1626, BAV1751, BAV0698, MetaCyc_GCKI_1779_MONOMER, BAV1104, BAV2560, BAV2996, BAV2997, BAV3299, BAV0503, BAV1141, BAV1917, BAV0956, BAV1182, BAV1183, BAV1184, BAV1185, BAV3254, BAV0163, MetaCyc_GCKI_167_MONOMER, BAV1660, MetaCyc_GCKI_1687_MONOMER, BAV1575, BAV1576, BAV1577, BAV2737, BAV2738, BAV1413, BAV2776, BAV3113, BAV1201, BAV1205, BAV1663, BAV1664, BAV1665, BAV1972, BAV1187, BAV0715, BAV1203, BAV1204, BAV0814, BAV0816, BAV0817, BAV0818, BAV3142, BAV3144, BAV3145, MetaCyc_GCKI_3217_MONOMER, BAV0713, MetaCyc_GCKI_3070_MONOMER

Subsystem: Carbon fixation pathways in prokaryotes